One subsystem of Mycoplasmoidaceae_MAG_04__testmultiplegenomes_RAST_fbamodel_SEED_model (TheMEMOLab/SalmonMicrobialGenomeAtlas_SMGA), a genome-scale metabolic model of an organism or community that the file does not name: 103 reactions and 17 genes.
The model file names no subsystems; reactions are grouped by the subsystem or pathway that their identifiers have in BiGG, VMH, KEGG or MetaCyc, so a group may be only a fragment of its pathway.

1. phosphate transporting ATPase, EC 3.6.3.27, 3.A.1.7.-, 7.3.2.1
   H2O [cytosol_0] + ATP [cytosol_0] + Phosphate [extracellular_0] -> ADP [cytosol_0] + 2 Phosphate [cytosol_0] + H+ [cytosol_0]
   Genes: (Mycoplasmoidaceae_MAG_04__testmultiplegenomes.RAST.CDS.382 and Mycoplasmoidaceae_MAG_04__testmultiplegenomes.RAST.CDS.382) or Mycoplasmoidaceae_MAG_04__testmultiplegenomes.RAST.CDS.383 or (Mycoplasmoidaceae_MAG_04__testmultiplegenomes.RAST.CDS.386 or Mycoplasmoidaceae_MAG_04__testmultiplegenomes.RAST.CDS.385) or Mycoplasmoidaceae_MAG_04__testmultiplegenomes.RAST.CDS.76 or Mycoplasmoidaceae_MAG_04__testmultiplegenomes.RAST.CDS.383

2. D glucose transport via PEP Pyr PTS
   D-Glucose [extracellular_0] + Phosphoenolpyruvate [cytosol_0] -> Pyruvate [cytosol_0] + D-glucose-6-phosphate [cytosol_0]
   Genes: Mycoplasmoidaceae_MAG_04__testmultiplegenomes.RAST.CDS.435 or Mycoplasmoidaceae_MAG_04__testmultiplegenomes.RAST.CDS.437 or Mycoplasmoidaceae_MAG_04__testmultiplegenomes.RAST.CDS.436 or Mycoplasmoidaceae_MAG_04__testmultiplegenomes.RAST.CDS.434

3. salicin transport via PEP:Pyr PTS
   Phosphoenolpyruvate [cytosol_0] + Salicin [extracellular_0] <-> Pyruvate [cytosol_0] + Salicin-6P [cytosol_0]
   Genes: Mycoplasmoidaceae_MAG_04__testmultiplegenomes.RAST.CDS.434 or Mycoplasmoidaceae_MAG_04__testmultiplegenomes.RAST.CDS.436 or Mycoplasmoidaceae_MAG_04__testmultiplegenomes.RAST.CDS.437 or Mycoplasmoidaceae_MAG_04__testmultiplegenomes.RAST.CDS.435

4. D-glucosamine transport via PEP:Pyr PTS
   Phosphoenolpyruvate [cytosol_0] + GLUM [extracellular_0] <-> Pyruvate [cytosol_0] + D-Glucosamine phosphate [cytosol_0]
   Genes: Mycoplasmoidaceae_MAG_04__testmultiplegenomes.RAST.CDS.436 or Mycoplasmoidaceae_MAG_04__testmultiplegenomes.RAST.CDS.434 or Mycoplasmoidaceae_MAG_04__testmultiplegenomes.RAST.CDS.435 or Mycoplasmoidaceae_MAG_04__testmultiplegenomes.RAST.CDS.437

5. D-fructose transport via PEP:Pyr PTS
   Phosphoenolpyruvate [cytosol_0] + D-Fructose [extracellular_0] <-> Pyruvate [cytosol_0] + D-fructose-1-phosphate [cytosol_0]
   Genes: Mycoplasmoidaceae_MAG_04__testmultiplegenomes.RAST.CDS.635 or (Mycoplasmoidaceae_MAG_04__testmultiplegenomes.RAST.CDS.437 or Mycoplasmoidaceae_MAG_04__testmultiplegenomes.RAST.CDS.435 or Mycoplasmoidaceae_MAG_04__testmultiplegenomes.RAST.CDS.434 or Mycoplasmoidaceae_MAG_04__testmultiplegenomes.RAST.CDS.436) or Mycoplasmoidaceae_MAG_04__testmultiplegenomes.RAST.CDS.635 or Mycoplasmoidaceae_MAG_04__testmultiplegenomes.RAST.CDS.635

6. mannitol transport via PEP:Pyr PTS
   Phosphoenolpyruvate [cytosol_0] + D-Mannitol [extracellular_0] <-> Pyruvate [cytosol_0] + D-mannitol-1-phosphate [cytosol_0]
   Genes: Mycoplasmoidaceae_MAG_04__testmultiplegenomes.RAST.CDS.437 or Mycoplasmoidaceae_MAG_04__testmultiplegenomes.RAST.CDS.435 or Mycoplasmoidaceae_MAG_04__testmultiplegenomes.RAST.CDS.434 or Mycoplasmoidaceae_MAG_04__testmultiplegenomes.RAST.CDS.436

7. maltose transport via PEP:Pyr PTS
   Phosphoenolpyruvate [cytosol_0] + Maltose [extracellular_0] <-> Pyruvate [cytosol_0] + maltose-6-phosphate [cytosol_0]
   Genes: Mycoplasmoidaceae_MAG_04__testmultiplegenomes.RAST.CDS.434 or Mycoplasmoidaceae_MAG_04__testmultiplegenomes.RAST.CDS.436 or Mycoplasmoidaceae_MAG_04__testmultiplegenomes.RAST.CDS.437 or Mycoplasmoidaceae_MAG_04__testmultiplegenomes.RAST.CDS.435

8. sucrose transport via PEP:Pyr PTS
   Phosphoenolpyruvate [cytosol_0] + Sucrose [extracellular_0] <-> Pyruvate [cytosol_0] + 6-Phosphosucrose [cytosol_0]
   Genes: Mycoplasmoidaceae_MAG_04__testmultiplegenomes.RAST.CDS.437 or Mycoplasmoidaceae_MAG_04__testmultiplegenomes.RAST.CDS.435 or Mycoplasmoidaceae_MAG_04__testmultiplegenomes.RAST.CDS.434 or Mycoplasmoidaceae_MAG_04__testmultiplegenomes.RAST.CDS.436

9. Galactitol transport via PEP:Pyr PTS
   Phosphoenolpyruvate [cytosol_0] + Dulcose [extracellular_0] <-> Pyruvate [cytosol_0] + Galactitol 1-phosphate [cytosol_0]
   Genes: Mycoplasmoidaceae_MAG_04__testmultiplegenomes.RAST.CDS.435 or Mycoplasmoidaceae_MAG_04__testmultiplegenomes.RAST.CDS.437 or Mycoplasmoidaceae_MAG_04__testmultiplegenomes.RAST.CDS.436 or Mycoplasmoidaceae_MAG_04__testmultiplegenomes.RAST.CDS.434

10. N-Acetyl-D-glucosamine transport via PEP:Pyr PTS
   Phosphoenolpyruvate [cytosol_0] + N-Acetyl-D-glucosamine [extracellular_0] <-> Pyruvate [cytosol_0] + N-Acetyl-D-glucosamine 6-phosphate [cytosol_0]
   Genes: Mycoplasmoidaceae_MAG_04__testmultiplegenomes.RAST.CDS.434 or Mycoplasmoidaceae_MAG_04__testmultiplegenomes.RAST.CDS.436 or Mycoplasmoidaceae_MAG_04__testmultiplegenomes.RAST.CDS.437 or Mycoplasmoidaceae_MAG_04__testmultiplegenomes.RAST.CDS.435

11. arbutin transport via PEP:Pyr PTS
   Phosphoenolpyruvate [cytosol_0] + Ursin [extracellular_0] <-> Pyruvate [cytosol_0] + Arbutin-6P [cytosol_0]
   Genes: Mycoplasmoidaceae_MAG_04__testmultiplegenomes.RAST.CDS.435 or Mycoplasmoidaceae_MAG_04__testmultiplegenomes.RAST.CDS.437 or Mycoplasmoidaceae_MAG_04__testmultiplegenomes.RAST.CDS.436 or Mycoplasmoidaceae_MAG_04__testmultiplegenomes.RAST.CDS.434

12. D-sorbitol transport via PEP:Pyr PTS (periplasm)
   Phosphoenolpyruvate [cytosol_0] + Sorbitol [extracellular_0] <-> Pyruvate [cytosol_0] + Sorbitol 6-phosphate [cytosol_0]
   Genes: Mycoplasmoidaceae_MAG_04__testmultiplegenomes.RAST.CDS.437 or Mycoplasmoidaceae_MAG_04__testmultiplegenomes.RAST.CDS.435 or Mycoplasmoidaceae_MAG_04__testmultiplegenomes.RAST.CDS.434 or Mycoplasmoidaceae_MAG_04__testmultiplegenomes.RAST.CDS.436

13. D-mannose transport via PEP:Pyr PTS
   Phosphoenolpyruvate [cytosol_0] + D-Mannose [extracellular_0] <-> Pyruvate [cytosol_0] + D-mannose-6-phosphate [cytosol_0]
   Genes: Mycoplasmoidaceae_MAG_04__testmultiplegenomes.RAST.CDS.434 or Mycoplasmoidaceae_MAG_04__testmultiplegenomes.RAST.CDS.436 or Mycoplasmoidaceae_MAG_04__testmultiplegenomes.RAST.CDS.437 or Mycoplasmoidaceae_MAG_04__testmultiplegenomes.RAST.CDS.435

14. trehalose transport via PEP:Pyr PTS
   Phosphoenolpyruvate [cytosol_0] + TRHL [extracellular_0] <-> Pyruvate [cytosol_0] + Trehalose 6-phosphate [cytosol_0]
   Genes: Mycoplasmoidaceae_MAG_04__testmultiplegenomes.RAST.CDS.434 or Mycoplasmoidaceae_MAG_04__testmultiplegenomes.RAST.CDS.436 or Mycoplasmoidaceae_MAG_04__testmultiplegenomes.RAST.CDS.437 or Mycoplasmoidaceae_MAG_04__testmultiplegenomes.RAST.CDS.435

15. cellobiose transport via PEP:Pyr PTS
   Phosphoenolpyruvate [cytosol_0] + CELB [extracellular_0] <-> Pyruvate [cytosol_0] + cellobiose 6-phoshate [cytosol_0]
   Genes: Mycoplasmoidaceae_MAG_04__testmultiplegenomes.RAST.CDS.933 or Mycoplasmoidaceae_MAG_04__testmultiplegenomes.RAST.CDS.932

16. O2 transport via diffusion
   O2 [extracellular_0] -> O2 [cytosol_0]
   Genes: unknown gene

17. CO2 transporter via diffusion
   CO2 [extracellular_0] <-> CO2 [cytosol_0]
   Genes: unknown gene

18. Methane Transport
   Methane [extracellular_0] <-> Methane [cytosol_0]
   Genes: unknown gene

19. hydrogen transport via diffusion (extracellular to periplasm)
   H2 [cytosol_0] <-> H2 [extracellular_0]
   Genes: unknown gene

20. H2Ot5
   H2O [extracellular_0] <-> H2O [cytosol_0]
   Genes: unknown gene

21. L-lactate reversible transport via proton symport
   L-Lactate [cytosol_0] + H+ [cytosol_0] -> H+ [extracellular_0] + L-Lactate [extracellular_0]
   Genes: unknown gene

22. Lead (Pb+2) ABC transporter
   H2O [cytosol_0] + ATP [cytosol_0] + Pb [cytosol_0] -> ADP [cytosol_0] + Phosphate [cytosol_0] + H+ [cytosol_0] + Pb [extracellular_0]
   Genes: Mycoplasmoidaceae_MAG_04__testmultiplegenomes.RAST.CDS.591

23. oligopeptide transporting ATPase, EC 3.6.3.23, 3.A.1.5.-
   H2O [cytosol_0] + ATP [cytosol_0] + L-alanylglycine [extracellular_0] -> ADP [cytosol_0] + Phosphate [cytosol_0] + H+ [cytosol_0] + L-alanylglycine [cytosol_0]
   Genes: Mycoplasmoidaceae_MAG_04__testmultiplegenomes.RAST.CDS.784

24. Dipeptide transport via ABC system (ala-thr), EC 3.A.1.5.-
   H2O [cytosol_0] + ATP [cytosol_0] + ala-L-Thr-L [extracellular_0] -> ADP [cytosol_0] + Phosphate [cytosol_0] + H+ [cytosol_0] + ala-L-Thr-L [cytosol_0]
   Genes: Mycoplasmoidaceae_MAG_04__testmultiplegenomes.RAST.CDS.784

25. Dipeptide transport via ABC system (ala-glu), EC 3.A.1.5.-
   H2O [cytosol_0] + ATP [cytosol_0] + ala-L-glu-L [extracellular_0] -> ADP [cytosol_0] + Phosphate [cytosol_0] + H+ [cytosol_0] + ala-L-glu-L [cytosol_0]
   Genes: Mycoplasmoidaceae_MAG_04__testmultiplegenomes.RAST.CDS.784

26. Cadmium translocating P type ATPase, EC 3.6.3.3, 3.6.3.46, 3.A.3.-.-
   H2O [cytosol_0] + ATP [cytosol_0] + Cd2+ [cytosol_0] -> ADP [cytosol_0] + Phosphate [cytosol_0] + H+ [cytosol_0] + Cd2+ [extracellular_0]
   Genes: Mycoplasmoidaceae_MAG_04__testmultiplegenomes.RAST.CDS.591

27. oligopeptide transporting ATPase, EC 3.6.3.23, 3.A.1.5.-
   H2O [cytosol_0] + ATP [cytosol_0] + Cys-Gly [extracellular_0] -> ADP [cytosol_0] + Phosphate [cytosol_0] + H+ [cytosol_0] + Cys-Gly [cytosol_0]
   Genes: Mycoplasmoidaceae_MAG_04__testmultiplegenomes.RAST.CDS.784

28. oligopeptide transporting ATPase, EC 3.6.3.23, 3.A.1.5.-
   H2O [cytosol_0] + ATP [cytosol_0] + Gly-Met [extracellular_0] -> ADP [cytosol_0] + Phosphate [cytosol_0] + H+ [cytosol_0] + Gly-Met [cytosol_0]
   Genes: Mycoplasmoidaceae_MAG_04__testmultiplegenomes.RAST.CDS.784

29. oligopeptide transporting ATPase, EC 3.6.3.23, 3.A.1.5.-
   H2O [cytosol_0] + ATP [cytosol_0] + ala-L-asp-L [extracellular_0] -> ADP [cytosol_0] + Phosphate [cytosol_0] + H+ [cytosol_0] + ala-L-asp-L [cytosol_0]
   Genes: Mycoplasmoidaceae_MAG_04__testmultiplegenomes.RAST.CDS.784

30. Gly-Phe ABC transporters, EC 3.A.1.5.-
   H2O [cytosol_0] + ATP [cytosol_0] + Gly-Phe [extracellular_0] -> ADP [cytosol_0] + Phosphate [cytosol_0] + H+ [cytosol_0] + Gly-Phe [cytosol_0]
   Genes: Mycoplasmoidaceae_MAG_04__testmultiplegenomes.RAST.CDS.784

31. Gly-Cys ABC transporters, EC 3.A.1.5.-
   H2O [cytosol_0] + ATP [cytosol_0] + Gly-Cys [extracellular_0] -> ADP [cytosol_0] + Phosphate [cytosol_0] + H+ [cytosol_0] + Gly-Cys [cytosol_0]
   Genes: Mycoplasmoidaceae_MAG_04__testmultiplegenomes.RAST.CDS.511 or Mycoplasmoidaceae_MAG_04__testmultiplegenomes.RAST.CDS.784 or (Mycoplasmoidaceae_MAG_04__testmultiplegenomes.RAST.CDS.509 or Mycoplasmoidaceae_MAG_04__testmultiplegenomes.RAST.CDS.510)

32. oligopeptide transporting ATPase, EC 3.6.3.23, 3.A.1.5.-
   H2O [cytosol_0] + ATP [cytosol_0] + Gly-Gln [extracellular_0] -> ADP [cytosol_0] + Phosphate [cytosol_0] + H+ [cytosol_0] + Gly-Gln [cytosol_0]
   Genes: Mycoplasmoidaceae_MAG_04__testmultiplegenomes.RAST.CDS.784

33. Mg2 plus importing ATPase, EC 3.6.3.2, 7.2.2.m
   H2O [cytosol_0] + ATP [cytosol_0] + Mg [extracellular_0] -> ADP [cytosol_0] + Phosphate [cytosol_0] + H+ [cytosol_0] + Mg [cytosol_0]
   Genes: unknown gene

34. Gly-Try ABC transporters, EC 3.A.1.5.-
   H2O [cytosol_0] + ATP [cytosol_0] + Gly-Tyr [extracellular_0] -> ADP [cytosol_0] + Phosphate [cytosol_0] + H+ [cytosol_0] + Gly-Tyr [cytosol_0]
   Genes: Mycoplasmoidaceae_MAG_04__testmultiplegenomes.RAST.CDS.784

35. ATP phosphohydrolase ferric ion transporting, EC 3.6.3.30, 7.2.2.e
   H2O [cytosol_0] + ATP [cytosol_0] + fe3 [extracellular_0] -> ADP [cytosol_0] + Phosphate [cytosol_0] + H+ [cytosol_0] + fe3 [cytosol_0]
   Genes: unknown gene

36. Mercury (Hg+2) ABC transporter (periplasm)
   H2O [cytosol_0] + ATP [cytosol_0] + Hg2+ [cytosol_0] -> ADP [cytosol_0] + Phosphate [cytosol_0] + H+ [cytosol_0] + Hg2+ [extracellular_0]
   Genes: Mycoplasmoidaceae_MAG_04__testmultiplegenomes.RAST.CDS.591

37. oligopeptide transporting ATPase, EC 3.6.3.23, 3.A.1.5.-
   H2O [cytosol_0] + ATP [cytosol_0] + Ala-Leu [extracellular_0] -> ADP [cytosol_0] + Phosphate [cytosol_0] + H+ [cytosol_0] + Ala-Leu [cytosol_0]
   Genes: Mycoplasmoidaceae_MAG_04__testmultiplegenomes.RAST.CDS.784

38. oligopeptide transporting ATPase, EC 3.6.3.23
   H2O [cytosol_0] + ATP [cytosol_0] + gly-asp-L [extracellular_0] -> ADP [cytosol_0] + Phosphate [cytosol_0] + H+ [cytosol_0] + gly-asp-L [cytosol_0]
   Genes: Mycoplasmoidaceae_MAG_04__testmultiplegenomes.RAST.CDS.784

39. Dipeptide transport via ABC system (gly-pro-L), EC 3.A.1.5.-
   H2O [cytosol_0] + ATP [cytosol_0] + gly-pro-L [extracellular_0] -> ADP [cytosol_0] + Phosphate [cytosol_0] + H+ [cytosol_0] + gly-pro-L [cytosol_0]
   Genes: Mycoplasmoidaceae_MAG_04__testmultiplegenomes.RAST.CDS.784

40. Gly-Leu ABC transporters, EC 3.A.1.5.-
   H2O [cytosol_0] + ATP [cytosol_0] + Gly-Leu [extracellular_0] -> ADP [cytosol_0] + Phosphate [cytosol_0] + H+ [cytosol_0] + Gly-Leu [cytosol_0]
   Genes: Mycoplasmoidaceae_MAG_04__testmultiplegenomes.RAST.CDS.784

41. Dipeptide transport via ABC system (gly-glu)
   H2O [cytosol_0] + ATP [cytosol_0] + gly-glu-L [extracellular_0] -> ADP [cytosol_0] + Phosphate [cytosol_0] + H+ [cytosol_0] + gly-glu-L [cytosol_0]
   Genes: Mycoplasmoidaceae_MAG_04__testmultiplegenomes.RAST.CDS.784

42. oligopeptide transporting ATPase, EC 3.6.3.23, 3.A.1.5.-
   H2O [cytosol_0] + ATP [cytosol_0] + Ala-Gln [extracellular_0] -> ADP [cytosol_0] + Phosphate [cytosol_0] + H+ [cytosol_0] + Ala-Gln [cytosol_0]
   Genes: Mycoplasmoidaceae_MAG_04__testmultiplegenomes.RAST.CDS.784

43. Dipeptide transport via ABC system (met-ala), EC 3.A.1.5.-
   H2O [cytosol_0] + ATP [cytosol_0] + met-L-ala-L [extracellular_0] -> ADP [cytosol_0] + Phosphate [cytosol_0] + H+ [cytosol_0] + met-L-ala-L [cytosol_0]
   Genes: Mycoplasmoidaceae_MAG_04__testmultiplegenomes.RAST.CDS.784

44. Dipeptide transport via ABC system (gly-asn), EC 3.A.1.5.-
   H2O [cytosol_0] + ATP [cytosol_0] + gly-asn-L [extracellular_0] -> ADP [cytosol_0] + Phosphate [cytosol_0] + H+ [cytosol_0] + gly-asn-L [cytosol_0]
   Genes: Mycoplasmoidaceae_MAG_04__testmultiplegenomes.RAST.CDS.784

45. Methanol diffusion
   Methanol [extracellular_0] <-> Methanol [cytosol_0]
   Genes: unknown gene

46. oligopeptide transporting ATPase, EC 3.6.3.23, 3.A.1.5.-
   H2O [cytosol_0] + ATP [cytosol_0] + Ala-His [extracellular_0] -> ADP [cytosol_0] + Phosphate [cytosol_0] + H+ [cytosol_0] + Ala-His [cytosol_0]
   Genes: Mycoplasmoidaceae_MAG_04__testmultiplegenomes.RAST.CDS.784

47. Cob(1)alamin transport via ABC system (periplasm), EC 3.6.3.33
   Cbl [extracellular_0] + ATP [cytosol_0] + H2O [cytosol_0] <-> H+ [cytosol_0] + ADP [cytosol_0] + Phosphate [cytosol_0] + Cbl [cytosol_0]
   Genes: unknown gene

48. Branched chain amino acid:H+ symporter (Leucine)
   H+ [extracellular_0] + L-Leucine [extracellular_0] <-> H+ [cytosol_0] + L-Leucine [cytosol_0]
   Genes: unknown gene

49. PHEt6, EC 2.A.3.1.-
   L-Phenylalanine [extracellular_0] + H+ [extracellular_0] <-> H+ [cytosol_0] + L-Phenylalanine [cytosol_0]
   Genes: unknown gene

50. riboflavin transport in via proton symport
   H+ [extracellular_0] + Riboflavin [extracellular_0] <-> Riboflavin [cytosol_0] + H+ [cytosol_0]
   Genes: unknown gene

51. Thiamine transporter
   H+ [extracellular_0] + Thiamin [extracellular_0] <-> H+ [cytosol_0] + Thiamin [cytosol_0]
   Genes: unknown gene

52. Pyridoxal transport
   Pyridoxal [extracellular_0] <-> Pyridoxal [cytosol_0]
   Genes: unknown gene

53. folate transport via proton simport
   Folate [extracellular_0] + H+ [extracellular_0] <-> Folate [cytosol_0] + H+ [cytosol_0]
   Genes: unknown gene

54. L-asparagine transport in via proton symport
   L-Asparagine [extracellular_0] + H+ [extracellular_0] <-> H+ [cytosol_0] + L-Asparagine [cytosol_0]
   Genes: unknown gene

55. Biotin uptake
   BIOT [extracellular_0] + H+ [extracellular_0] <-> H+ [cytosol_0] + BIOT [cytosol_0]
   Genes: unknown gene

56. GLUt2
   L-Glutamate [extracellular_0] + H+ [extracellular_0] <-> H+ [cytosol_0] + L-Glutamate [cytosol_0]
   Genes: unknown gene

57. L-proline transport in via proton symport
   L-Proline [extracellular_0] + H+ [extracellular_0] <-> H+ [cytosol_0] + L-Proline [cytosol_0]
   Genes: unknown gene

58. Transport of putrescine extracellular
   H+ [extracellular_0] + Putrescine [extracellular_0] <-> Putrescine [cytosol_0] + H+ [cytosol_0]
   Genes: unknown gene

59. ARGt2
   H+ [extracellular_0] + L-Arginine [extracellular_0] <-> H+ [cytosol_0] + L-Arginine [cytosol_0]
   Genes: unknown gene

60. S adenosylmethionine permease SAM3
   H+ [extracellular_0] + S-Adenosyl-L-methionine [extracellular_0] <-> S-Adenosyl-L-methionine [cytosol_0] + H+ [cytosol_0]
   Genes: unknown gene

61. L-cysteine reversible transport via proton symport
   H+ [extracellular_0] + L-Cysteine [extracellular_0] <-> L-Cysteine [cytosol_0] + H+ [cytosol_0]
   Genes: unknown gene

62. L-valine transport in via proton symport
   L-Valine [extracellular_0] + H+ [extracellular_0] <-> L-Valine [cytosol_0] + H+ [cytosol_0]
   Genes: unknown gene

63. L-glutamine reversible transport via proton symport
   H+ [extracellular_0] + L-Glutamine [extracellular_0] <-> L-Glutamine [cytosol_0] + H+ [cytosol_0]
   Genes: unknown gene

64. Aspartate-H+ symport
   H+ [extracellular_0] + L-Aspartate [extracellular_0] <-> L-Aspartate [cytosol_0] + H+ [cytosol_0]
   Genes: unknown gene

65. L lysine transport out via proton antiport reversible
   H+ [extracellular_0] + L-Lysine [cytosol_0] <-> L-Lysine [extracellular_0] + H+ [cytosol_0]
   Genes: unknown gene

66. HISt2
   L-Histidine [extracellular_0] + H+ [extracellular_0] <-> H+ [cytosol_0] + L-Histidine [cytosol_0]
   Genes: unknown gene

67. Branched chain amino acid:H+ symporter (Isoleucine)
   H+ [extracellular_0] + L-Isoleucine [extracellular_0] <-> L-Isoleucine [cytosol_0] + H+ [cytosol_0]
   Genes: unknown gene

68. Nicotinate transport Plasma membrane
   Niacin [extracellular_0] <-> Niacin [cytosol_0]
   Genes: unknown gene

69. L-methionine reversible transport via proton symport
   H+ [extracellular_0] + L-Methionine [extracellular_0] <-> H+ [cytosol_0] + L-Methionine [cytosol_0]
   Genes: unknown gene

70. TYRt6, EC 2.A.3.1.-
   L-Tyrosine [extracellular_0] + H+ [extracellular_0] <-> H+ [cytosol_0] + L-Tyrosine [cytosol_0]
   Genes: unknown gene

71. glycine transport in/out via proton symport, EC 2.A.3.1.-
   H+ [extracellular_0] + Glycine [extracellular_0] <-> Glycine [cytosol_0] + H+ [cytosol_0]
   Genes: unknown gene

72. L-tryptophan transport in via proton symport, EC 2.A.3.1.-
   L-Tryptophan [extracellular_0] + H+ [extracellular_0] <-> H+ [cytosol_0] + L-Tryptophan [cytosol_0]
   Genes: unknown gene

73. THRt2
   H+ [extracellular_0] + L-Threonine [extracellular_0] <-> L-Threonine [cytosol_0] + H+ [cytosol_0]
   Genes: unknown gene

74. Pantothenate reversible transport via proton symport
   PAN [extracellular_0] + H+ [extracellular_0] <-> H+ [cytosol_0] + PAN [cytosol_0]
   Genes: unknown gene

75. SERt2, EC 2.A.42.-.-
   L-Serine [extracellular_0] + H+ [extracellular_0] <-> L-Serine [cytosol_0] + H+ [cytosol_0]
   Genes: unknown gene

76. L-alanine transport in via proton symport
   L-Alanine [extracellular_0] + H+ [extracellular_0] <-> H+ [cytosol_0] + L-Alanine [cytosol_0]
   Genes: unknown gene

77. spermidine transport in via proton antiport
   Spermidine [cytosol_0] + H+ [extracellular_0] <-> Spermidine [extracellular_0] + H+ [cytosol_0]
   Genes: unknown gene

78. Heme transport via ABC system
   Heme [extracellular_0] + H2O [cytosol_0] + ATP [cytosol_0] <-> H+ [cytosol_0] + ADP [cytosol_0] + Phosphate [cytosol_0] + Heme [cytosol_0]
   Genes: unknown gene

79. L-arabinose transport via ABC system
   ATP [cytosol_0] + H2O [cytosol_0] + D-Arabinose [extracellular_0] -> ADP [cytosol_0] + H+ [cytosol_0] + D-Arabinose [cytosol_0] + Phosphate [cytosol_0]
   Genes: unknown gene

80. manganese transport in via proton symport, EC 2.A.55.-.-
   H+ [extracellular_0] + Mn2+ [extracellular_0] -> Mn2+ [cytosol_0] + H+ [cytosol_0]
   Genes: unknown gene

81. ADNt2r
   Adenosine [extracellular_0] + H+ [extracellular_0] -> H+ [cytosol_0] + Adenosine [cytosol_0]
   Genes: unknown gene

82. CoA transporter
   CoA [extracellular_0] -> CoA [cytosol_0]
   Genes: unknown gene

83. M-diaminopimelic acid ABC transport (periplasm), EC 7.4.2.-
   meso-2,6-Diaminopimelate [extracellular_0] + ATP [cytosol_0] + H2O [cytosol_0] -> ADP [cytosol_0] + H+ [cytosol_0] + meso-2,6-Diaminopimelate [cytosol_0] + Phosphate [cytosol_0]
   Genes: unknown gene

84. calcium transport in/out via proton antiporter, EC 2.A.19.-.-
   Ca2+ [extracellular_0] + H+ [cytosol_0] -> H+ [extracellular_0] + Ca2+ [cytosol_0]
   Genes: unknown gene

85. NADH dehydrogenase (demethylmenaquinone-8 & 2.8 protons), EC 1.6.5.3
   2-Demethylmenaquinol 8 [cytosol_0] + 2.8 H+ [extracellular_0] + NAD [cytosol_0] -> 3.8 H+ [cytosol_0] + 2-Demethylmenaquinone 8 [cytosol_0] + NADH [cytosol_0]
   Genes: unknown gene

86. sulfate transport in via proton symport, EC 2.A.53.-.-
   Sulfate [extracellular_0] + H+ [extracellular_0] -> Sulfate [cytosol_0] + H+ [cytosol_0]
   Genes: unknown gene

87. D-alanyl-D-alanine (DalaDala) transport via ABC system (periplasm), EC 3.6.3.23
   ATP [cytosol_0] + Ala-Ala [extracellular_0] + H2O [cytosol_0] -> ADP [cytosol_0] + H+ [cytosol_0] + Ala-Ala [cytosol_0] + Phosphate [cytosol_0]
   Genes: unknown gene

88. ammonium transport out via K+ antiport
   K+ [extracellular_0] + NH3 [cytosol_0] -> NH3 [extracellular_0] + K+ [cytosol_0]
   Genes: unknown gene

89. Uridine permease
   H+ [extracellular_0] + Uridine [extracellular_0] -> Uridine [cytosol_0] + H+ [cytosol_0]
   Genes: unknown gene

90. chorismate transport in/out via proton symport
   Chorismate [extracellular_0] + H+ [extracellular_0] -> H+ [cytosol_0] + Chorismate [cytosol_0]
   Genes: unknown gene

91. Chlorideproton antiport
   2 Cl- [extracellular_0] + H+ [cytosol_0] -> H+ [extracellular_0] + 2 Cl- [cytosol_0]
   Genes: unknown gene

92. cobalt (Co+2) transport out via proton antiport (periplasm)
   Co2+ [extracellular_0] + H+ [cytosol_0] -> H+ [extracellular_0] + Co2+ [cytosol_0]
   Genes: unknown gene

93. S-Adenosyl-L-homocysteine transporter
   S-Ribosylhomocysteine [cytosol_0] -> S-Ribosylhomocysteine [extracellular_0]
   Genes: unknown gene

94. GABA specific permease
   5-Aminolevulinate [extracellular_0] + H+ [extracellular_0] -> 5-Aminolevulinate [cytosol_0] + H+ [cytosol_0]
   Genes: unknown gene

95. 1,2 diacylglycerol transport via flipping (periplasm to cytoplasm, n-C18:0)
   1,2-Diacyl-sn-glycerol dioctadecanoyl [extracellular_0] -> 1,2-Diacyl-sn-glycerol dioctadecanoyl [cytosol_0]
   Genes: unknown gene

96. Fatty acid (dodecanoate) transport via facilitated irreversible diffusion (extracellular to periplasm)
   ddca [extracellular_0] -> ddca [cytosol_0]
   Genes: unknown gene

97. GTP transport via diffusion (extracellular to periplasm)
   GTP [extracellular_0] -> GTP [cytosol_0]
   Genes: unknown gene

98. zinc transport via ABC system, EC 3.A.1.15.-, 7.2.2.s
   ATP [cytosol_0] + Zn2+ [extracellular_0] + H2O [cytosol_0] -> Phosphate [cytosol_0] + Zn2+ [cytosol_0] + H+ [cytosol_0] + ADP [cytosol_0]
   Genes: unknown gene

99. dTTP reversible uniport
   TTP [extracellular_0] -> TTP [cytosol_0]
   Genes: unknown gene

100. Tetradecanoate transport via proton symport
   H+ [extracellular_0] + Myristic acid [extracellular_0] -> H+ [cytosol_0] + Myristic acid [cytosol_0]
   Genes: unknown gene

101. 4-Hydroxybenzoate transport via proton symport
   H+ [extracellular_0] + 4-Hydroxybenzoate [extracellular_0] -> 4-Hydroxybenzoate [cytosol_0] + H+ [cytosol_0]
   Genes: unknown gene

102. Copper transporting ATPase, EC 3.6.3.-, 3.6.3.4, 3.A.3.-.-
   H2O [cytosol_0] + ATP [cytosol_0] + Cu2+ [cytosol_0] -> ADP [cytosol_0] + Phosphate [cytosol_0] + Cu2+ [extracellular_0] + H+ [cytosol_0]
   Genes: Mycoplasmoidaceae_MAG_04__testmultiplegenomes.RAST.CDS.591

103. Copper transport via ABC system
   H2O [cytosol_0] + ATP [cytosol_0] + Cu2+ [extracellular_0] -> ADP [cytosol_0] + Phosphate [cytosol_0] + Cu2+ [cytosol_0] + H+ [cytosol_0]
   Genes: Mycoplasmoidaceae_MAG_04__testmultiplegenomes.RAST.CDS.591

Subsystem: Transport